Path2Models BMID000000141454: Biosynthesis of vancomycin group antibiotics
Organism: Kitasatospora setae (strain ATCC 33774 / DSM 43861 / JCM 3304 / KCC A-0304 / NBRC 14216 / KM-6054)
5 reactions and 8 genes.
The model assigns no subsystems; reactions are grouped by the KEGG pathway of their KEGG reaction, so a group may be only a fragment of its pathway. Arrows are two-way because the pipeline did not curate directions.

reaction | equation | compartment | EC | gene rule | PMID
dTDPglucose 4,6-hydro-lyase | H2O + dTDP-4-dehydro-6-deoxy-alpha-D-glucose <-> dTDP-alpha-D-glucose | intracellular | 4.2.1.46 | KSE_18080 or KSE_31770 or KSE_34850 or MetaCyc_GJFD_1796_MONOMER or MetaCyc_GJFD_3174_MONOMER | -
4-hydroxyphenylpyruvate:oxygen oxidoreductase (decarboxylating) | CO(2) + (S)-4-hydroxymandelate <-> 3-(4-hydroxyphenyl)pyruvate + dioxygen | intracellular | 1.13.11.46 | KSE_67340 | -
R06626 | L-4-hydroxyphenylglycine + 3-(4-hydroxyphenyl)pyruvate <-> 4-hydroxyphenylglyoxylate + L-tyrosine zwitterion | intracellular | - | KSE_67440 | -
R06633 | (S)-4-hydroxymandelate + flavin mononucleotide <-> FMNH2 + 4-hydroxyphenylglyoxylate | intracellular | - | KSE_65170 | -
R06634 | pyridoxamine 5'-phosphate(1-) + 3,5-Dihydroxyphenylglyoxylate <-> pyridoxal 5'-phosphate + 3,5-Dihydroxy-phenylglycine | intracellular | - | KSE_67440 | -

Genes: KSE_18080, KSE_31770, KSE_34850, MetaCyc_GJFD_1796_MONOMER, MetaCyc_GJFD_3174_MONOMER, KSE_67340, KSE_65170, KSE_67440